One subsystem of S81_minglc_871_04-11-2021 (andreas-wagner-uzh/community-assembly-2022), a genome-scale metabolic model of an organism or community that the file does not name: 5 reactions.
The model file names no subsystems; reactions are grouped by the subsystem or pathway that their identifiers have in BiGG, VMH, KEGG or MetaCyc, so a group may be only a fragment of its pathway.

1. L-Arabinose:NAD+ 1-oxidoreductase
   NAD + arab-L <-> NADH + H+ + L-Arabinono-1,4-lactone  (cytosol)

2. L-gulono-1,4-lactone:oxygen 3-oxidoreductase
   O2 + L-Gulonolactone -> H2O2 + L-xylo-Hexulonolactone  (cytosol)

3. rxn00449
   L-xylo-Hexulonolactone -> L-Ascorbate  (cytosol)

4. NADH:monodehydroascorbate oxidoreductase
   NAD + 2 L-Ascorbate -> NADH + H+ + 2 Monodehydroascorbate  (cytosol)

5. rxn02280
   2 Monodehydroascorbate <-> L-Ascorbate + Dehydroascorbate  (cytosol)

Subsystem: Ascorbate and aldarate metabolism